lane122s000599_bin.1.p (franciscozorrilla/soil_auxo): Transport, Inner Membrane
Organism: an organism or community that the file does not name
36 reactions and 12 genes.
The model file names no subsystems; reactions are grouped by the subsystem or pathway that their identifiers have in BiGG, VMH, KEGG or MetaCyc, so a group may be only a fragment of its pathway.

reaction | equation | compartment | EC | gene rule | PMID
2AGPG120tipp: 2-Acyl-sn-glycero-3-phosphoglycerol (n-C12:0) transporter via facilitated diffusion (periplasm) | 2-Acyl-sn-glycero-3-phosphoglycerol (n-C12:0) [periplasm] => 2-Acyl-sn-glycero-3-phosphoglycerol (n-C12:0) [cytosol] | several | - | - | -
2AGPG140tipp: 2-Acyl-sn-glycero-3-phosphoglycerol (n-C14:0) transporter via facilitated diffusion (periplasm) | 2-Acyl-sn-glycero-3-phosphoglycerol (n-C14:0) [periplasm] => 2-Acyl-sn-glycero-3-phosphoglycerol (n-C14:0) [cytosol] | several | - | - | -
2AGPG141tipp: 2-Acyl-sn-glycero-3-phosphoglycerol (n-C14:1) transporter via facilitated diffusion (periplasm) | 2-Acyl-sn-glycero-3-phosphoglycerol (n-C14:1) [periplasm] => 2-Acyl-sn-glycero-3-phosphoglycerol (n-C14:1) [cytosol] | several | - | - | -
2AGPG160tipp: 2-Acyl-sn-glycero-3-phosphoglycerol (n-C16:0) transporter via facilitated diffusion (periplasm) | 2-Acyl-sn-glycero-3-phosphoglycerol (n-C16:0) [periplasm] => 2-Acyl-sn-glycero-3-phosphoglycerol (n-C16:0) [cytosol] | several | - | - | -
2AGPG161tipp: 2-Acyl-sn-glycero-3-phosphoglycerol (n-C16:1) transporter via facilitated diffusion (periplasm) | 2-Acyl-sn-glycero-3-phosphoglycerol (n-C16:1) [periplasm] => 2-Acyl-sn-glycero-3-phosphoglycerol (n-C16:1) [cytosol] | several | - | - | -
2AGPG180tipp: 2-Acyl-sn-glycero-3-phosphoglycerol (n-C18:0) transporter via facilitated diffusion (periplasm) | 2-Acyl-sn-glycero-3-phosphoglycerol (n-C18:0) [periplasm] => 2-Acyl-sn-glycero-3-phosphoglycerol (n-C18:0) [cytosol] | several | - | - | -
2AGPG181tipp: 2-Acyl-sn-glycero-3-phosphoglycerol (n-C18:1) transporter via facilitated diffusion (periplasm) | 2-Acyl-sn-glycero-3-phosphoglycerol (n-C18:1) [periplasm] => 2-Acyl-sn-glycero-3-phosphoglycerol (n-C18:1) [cytosol] | several | - | - | -
ALAALAabcpp: D-alanyl-D-alanine (DalaDala) transport via ABC system (periplasm) | D-Alanyl-D-alanine [periplasm] + ATP [cytosol] + H2O [cytosol] => ADP [cytosol] + D-Alanyl-D-alanine [cytosol] + H+ [cytosol] + Phosphate [cytosol] | several | - | NODE_97_length_4944_cov_2_308609_1 | -
ARGAGMt7pp: Arginine/agmatine antiport (periplasm) | Agmatine [cytosol] + L-Arginine [periplasm] <=> Agmatine [periplasm] + L-Arginine [cytosol] | several | - | - | -
ARGabcpp: L-arginine transport via ABC system (periplasm) | L-Arginine [periplasm] + ATP [cytosol] + H2O [cytosol] => ADP [cytosol] + L-Arginine [cytosol] + H+ [cytosol] + Phosphate [cytosol] | several | 3.6.3.21 | NODE_180_length_2207_cov_1_933803_2 | -
ASO3t8pp: Arsenite efflux via ATP hydrolysis (periplasm) | Arsenite [cytosol] + ATP [cytosol] + H2O [cytosol] => ADP [cytosol] + Arsenite [periplasm] + H+ [cytosol] + Phosphate [cytosol] | several | 3.6.3.16 | NODE_17_length_15270_cov_2_322583_7 | -
ASO4rt2rpp: Arsenate reversible transport via symport (periplasm) | Arsenate [periplasm] + H+ [periplasm] => Arsenate [cytosol] + H+ [cytosol] | several | - | NODE_15_length_15494_cov_2_504962_21 | -
CGLYabcpp: L-Cysteinylglycine (Cys-Gly) transport via ABC system (periplasm) | ATP [cytosol] + Cys Gly [periplasm] + H2O [cytosol] => ADP [cytosol] + Cys Gly [cytosol] + H+ [cytosol] + Phosphate [cytosol] | several | - | NODE_97_length_4944_cov_2_308609_1 | -
CO2tpp: CO2 transporter via diffusion (periplasm) | CO2 [periplasm] <=> CO2 [cytosol] | several | - | none (spontaneous) | -
CUabcpp: Copper transport via ABC system (periplasm) | ATP [cytosol] + Copper [periplasm] + H2O [cytosol] => ADP [cytosol] + Copper [cytosol] + H+ [cytosol] + Phosphate [cytosol] | several | 3.6.3.4 | NODE_37_length_10492_cov_2_287758_8 and NODE_37_length_10492_cov_2_287758_9 | -
GLYC3Pabcpp: Sn-Glycerol 3-phosphate transport via ABC system (periplasm) | ATP [cytosol] + Glycerol 3-phosphate [periplasm] + H2O [cytosol] => ADP [cytosol] + Glycerol 3-phosphate [cytosol] + H+ [cytosol] + Phosphate [cytosol] | several | 3.6.3.20 | NODE_84_length_5914_cov_2_818571_4 | -
H2Otpp: H2O transport via diffusion (periplasm) | H2O [periplasm] <=> H2O [cytosol] | several | - | NODE_80_length_6131_cov_1_501321_5 (can also be spontaneous) | -
HG2tppi: Mercury  Hg2  transport via diffusion  periplasm to cytoplasm | Mercury charged 2 [periplasm] => Mercury charged 2 [cytosol] | several | - | - | -
LYSabcpp: L-lysine transport via ABC system (periplasm) | ATP [cytosol] + H2O [cytosol] + L-Lysine [periplasm] => ADP [cytosol] + H+ [cytosol] + L-Lysine [cytosol] + Phosphate [cytosol] | several | 3.6.3.21 | NODE_180_length_2207_cov_1_933803_2 | -
MALTHXabcpp: Maltohexaose transport via ABC system (periplasm) | ATP [cytosol] + H2O [cytosol] + Maltohexaose [periplasm] => ADP [cytosol] + H+ [cytosol] + Maltohexaose [cytosol] + Phosphate [cytosol] | several | - | NODE_84_length_5914_cov_2_818571_4 | -
METabcpp: L-methionine transport via ABC system (periplasm) | ATP [cytosol] + H2O [cytosol] + L-Methionine [periplasm] => ADP [cytosol] + H+ [cytosol] + L-Methionine [cytosol] + Phosphate [cytosol] | several | - | NODE_44_length_9734_cov_2_390080_3 | -
ORNabcpp: Ornithine transport via ABC system (periplasm) | ATP [cytosol] + H2O [cytosol] + Ornithine [periplasm] => ADP [cytosol] + H+ [cytosol] + Ornithine [cytosol] + Phosphate [cytosol] | several | 3.6.3.21 | NODE_180_length_2207_cov_1_933803_2 | -
PG120abcpp: Phosphatidylglycerol transport via ABC system (n-C12:0, periplasm) | ATP [cytosol] + H2O [cytosol] + Phosphatidylglycerol (didodecanoyl, n-C12:0) [cytosol] => ADP [cytosol] + H+ [cytosol] + Phosphatidylglycerol (didodecanoyl, n-C12:0) [periplasm] + Phosphate [cytosol] | several | - | NODE_180_length_2207_cov_1_933803_2 | -
PG140abcpp: Phosphatidylglycerol transport via ABC system (n-C14:0, periplasm) | ATP [cytosol] + H2O [cytosol] + Phosphatidylglycerol (ditetradecanoyl, n-C14:0) [cytosol] => ADP [cytosol] + H+ [cytosol] + Phosphatidylglycerol (ditetradecanoyl, n-C14:0) [periplasm] + Phosphate [cytosol] | several | - | NODE_180_length_2207_cov_1_933803_2 | -
PG141abcpp: Phosphatidylglycerol transport via ABC system (n-C14:1, periplasm) | ATP [cytosol] + H2O [cytosol] + Phosphatidylglycerol (ditetradec-7-enoyl, n-C14:1) [cytosol] => ADP [cytosol] + H+ [cytosol] + Phosphatidylglycerol (ditetradec-7-enoyl, n-C14:1) [periplasm] + Phosphate [cytosol] | several | - | NODE_180_length_2207_cov_1_933803_2 | -
PG160abcpp: Phosphatidylglycerol transport via ABC system (n-C16:0, periplasm) | ATP [cytosol] + H2O [cytosol] + Phosphatidylglycerol (dihexadecanoyl, n-C16:0) [cytosol] => ADP [cytosol] + H+ [cytosol] + Phosphatidylglycerol (dihexadecanoyl, n-C16:0) [periplasm] + Phosphate [cytosol] | several | - | NODE_180_length_2207_cov_1_933803_2 | -
PG161abcpp: Phosphatidylglycerol transport via ABC system (n-C16:1, periplasm) | ATP [cytosol] + H2O [cytosol] + Phosphatidylglycerol (dihexadec-9-enoyl, n-C16:1) [cytosol] => ADP [cytosol] + H+ [cytosol] + Phosphatidylglycerol (dihexadec-9-enoyl, n-C16:1) [periplasm] + Phosphate [cytosol] | several | - | NODE_180_length_2207_cov_1_933803_2 | -
PG180abcpp: Phosphatidylglycerol transport via ABC system (n-C18:0, periplasm) | ATP [cytosol] + H2O [cytosol] + Phosphatidylglycerol (dioctadecanoyl, n-C18:0) [cytosol] => ADP [cytosol] + H+ [cytosol] + Phosphatidylglycerol (dioctadecanoyl, n-C18:0) [periplasm] + Phosphate [cytosol] | several | - | NODE_180_length_2207_cov_1_933803_2 | -
PG181abcpp: Phosphatidylglycerol transport via ABC system (n-C18:1, periplasm) | ATP [cytosol] + H2O [cytosol] + Phosphatidylglycerol (dioctadec-11-enoyl, n-C18:1) [cytosol] => ADP [cytosol] + H+ [cytosol] + Phosphatidylglycerol (dioctadec-11-enoyl, n-C18:1) [periplasm] + Phosphate [cytosol] | several | - | NODE_180_length_2207_cov_1_933803_2 | -
PNTOt4pp: Pantothenate sodium symporter (periplasm) | Sodium [periplasm] + (R)-Pantothenate [periplasm] => Sodium [cytosol] + (R)-Pantothenate [cytosol] | several | - | NODE_17_length_15270_cov_2_322583_15 | -
CD2t4pp: Cadmium (Cd+2) transport out via proton antiport (periplasm) | Cadmium [cytosol] + H+ [periplasm] + Potassium [periplasm] => Cadmium [periplasm] + H+ [cytosol] + Potassium [cytosol] | several | - | NODE_246_length_1170_cov_1_870082_1 | -
NH4t4pp: Ammonium transport out via K+ antiport (periplasm) | Potassium [cytosol] + Ammonium [periplasm] => Potassium [periplasm] + Ammonium [cytosol] | several | - | NODE_15_length_15494_cov_2_504962_15 | -
COBALTt4pp: Cobalt transport out via proton antiporter (periplasm) | Co2+ [cytosol] + H+ [periplasm] + Potassium [periplasm] => Co2+ [periplasm] + H+ [cytosol] + Potassium [cytosol] | several | - | NODE_246_length_1170_cov_1_870082_1 | -
FE2t4pp: Iron(II) transport out via antiport (periplasm) | Fe2+ [cytosol] + H+ [periplasm] + Potassium [periplasm] => Fe2+ [periplasm] + H+ [cytosol] + Potassium [cytosol] | several | - | NODE_246_length_1170_cov_1_870082_1 | -
NI2t4pp: Nickel transport out via antiport (periplasm) | H+ [periplasm] + Potassium [periplasm] + Nickel [cytosol] => H+ [cytosol] + Potassium [cytosol] + Nickel [periplasm] | several | - | NODE_246_length_1170_cov_1_870082_1 | -
ZN2t4pp: Zinc transport out via antiport (periplasm) | H+ [periplasm] + Potassium [periplasm] + Zinc [cytosol] => H+ [cytosol] + Potassium [cytosol] + Zinc [periplasm] | several | - | NODE_246_length_1170_cov_1_870082_1 | -

Genes: NODE_97_length_4944_cov_2_308609_1, NODE_180_length_2207_cov_1_933803_2, NODE_17_length_15270_cov_2_322583_7, NODE_15_length_15494_cov_2_504962_21, NODE_246_length_1170_cov_1_870082_1, NODE_37_length_10492_cov_2_287758_8, NODE_37_length_10492_cov_2_287758_9, NODE_84_length_5914_cov_2_818571_4, NODE_80_length_6131_cov_1_501321_5, NODE_44_length_9734_cov_2_390080_3, NODE_15_length_15494_cov_2_504962_15, NODE_17_length_15270_cov_2_322583_15